Path2Models BMID000000140782: Naphthalene degradation
Organism: Halomonas elongata (strain ATCC 33173 / DSM 2581 / NBRC 15536 / NCIMB 2198 / 1H9)
2 reactions and 2 genes.
The model assigns no subsystems; reactions are grouped by the KEGG pathway of their KEGG reaction, so a group may be only a fragment of its pathway. Arrows are two-way because the pipeline did not curate directions.

- H(+) + NADH(2-) + 1-naphthaldehyde <-> (1-naphthyl)methanol + NAD(+) in the intracellular. 1-hydroxymethylnaphthalene:NAD+ oxidoreductase (EC 1.1.1.1), encoded by adhP or HELO_RS13555.
- H(+) + NADH(2-) + 2-naphthaldehyde <-> (2-naphthyl)methanol + NAD(+) in the intracellular. (2-naphthyl)methanol:NAD+ oxidoreductase (EC 1.1.1.1, 1.1.1.90), encoded by adhP or HELO_RS13555.